Pathway: Atrazine degradation - Cereibacter sphaeroides 2.4.1
KEGG pathway rsp00791
Organism: Cereibacter sphaeroides 2.4.1 (Prokaryotes > Bacteria > Alphaproteobacteria > Cereibacter)
Derived from the reference map by orthology, which does not show that the pathway is active here.
Class: Metabolism > Xenobiotics biodegradation and metabolism

## Reactions
* Urea => CO2. Urea + H2O <=> CO2 + 2 Ammonia (R00131, EC 3.5.1.5). Catalysed by urease subunit alpha: ureC (RSP_6111); urease subunit beta: ureB (RSP_0308); urease subunit gamma: ureA (RSP_0309).
* Urea-1-carboxylate => CO2. Urea-1-carboxylate + H2O <=> 2 CO2 + 2 Ammonia (R00005, EC 3.5.1.54). Catalysed by allophanate hydrolase: RSP_3449.
* Urea => HCO3-. Urea + 2 H2O <=> HCO3- + 2 Ammonia (R13420, EC 3.5.1.5). Catalysed by urease subunit alpha: ureC; urease subunit beta: ureB; urease subunit gamma: ureA.
